Recon3D_Harvey_Used_in_Script_120502 (opencobra/COBRA.papers): Sphingolipid metabolism
Organism: Homo sapiens
125 reactions and 112 genes.

1. Lactosylceramide 4-Alpha-Galactosyltransferase
   Galactosyl glucosyl ceramide + UDPgalactose -> H+ + Trihexosyl ceramide (homo sapiens) + UDP C9H11N2O12P2  (cytosol)
   Genes: A4GALT

2. Arylsulfatase A
   H2O + Sulfatide galactocerebroside (homo sapiens) -> H+ + Galactocerebroside (homo sapiens) + Sulfate  (lysosome)
   Genes: ARSA

3. Galactocerebrosidase
   H2O + Galactocerebroside (homo sapiens) -> Ceramide (homo sapiens) + D-Galactose  (lysosome)
   Genes: GALC

4. N-Acylsphingosine Amidohydrolase
   H2O + Ceramide (homo sapiens) -> Rtotal c + Sphingosine cytosol  (lysosome)
   Genes: ASAH1 or ASAH1

5. UDP-GlcNac:Betagal Beta-1, 3-N-Acetylglucosaminyltransferase 3, Golgi Apparatus
   UDPgalactose + Glucocerebroside (homo sapiens) -> H+ + Galactosyl glucosyl ceramide + UDP C9H11N2O12P2  (Golgi apparatus)
   Genes: B3GNT3

6. Lactosylceramide 4-Alpha-Galactosyltransferase
   Galactosyl glucosyl ceramide + UDPgalactose -> H+ + Trihexosyl ceramide (homo sapiens) + UDP C9H11N2O12P2  (Golgi apparatus)
   Genes: A4GALT

7. Beta-1, 3-Galactosyltransferase 3
   Trihexosyl ceramide (homo sapiens) + UDP-N-acetyl-D-galactosamine -> H+ + UDP C9H11N2O12P2 + Globoside (homo sapiens)  (Golgi apparatus)
   Genes: B3GALNT1 or B3GALNT1 or B3GALNT1 or B3GALNT1

8. Beta-1, 3-Galactosyltransferase 5
   UDPgalactose + Globoside (homo sapiens) -> H+ + UDP C9H11N2O12P2 + Galactosylgloboside (homo sapiens)  (Golgi apparatus)
   Genes: B3GALT5 or B3GALT5 or B3GALT5 or B3GALT5 or B3GALT5

9. UDP-GlcNac:Betagal Beta-1, 3-N-Acetylglucosaminyltransferase 3, Golgi Apparatus
   UDP-N-acetyl-D-glucosamine + Galactosylgloboside (homo sapiens) -> H+ + UDP C9H11N2O12P2 + GlcNAc-Gal globoside (homo sapiens)  (Golgi apparatus)
   Genes: B3GNT3

10. UDP-GlcNac:Betagal Beta-1, 3-N-Acetylglucosaminyltransferase 3, Golgi Apparatus
   UDPgalactose + GlcNAc-Gal globoside (homo sapiens) -> H+ + UDP C9H11N2O12P2 + Gal-GlcNAc-Gal globoside (homo sapiens)  (Golgi apparatus)
   Genes: B3GNT3

11. Galactoside 2-Alpha-L-Fucosyltransferase 1
   Galactosylgloboside (homo sapiens) + GDP-L-fucose -> H+ + GDP C10H12N5O11P2 + Fucosyl galactosylgloboside (homo sapiens)  (Golgi apparatus)
   Genes: FUT1

12. Beta-Galactoside Alpha-2, 3-Sialyltransferase, Golgi Apparatus
   Galactosylgloboside (homo sapiens) + CMP-N-acetylneuraminate -> H+ + CMP C9H12N3O8P + Sialyl galactosylgloboside (homo sapiens)  (Golgi apparatus)
   Genes: ST3GAL2

13. Alpha-N-Acetylgalactosaminide Alpha-2, 6-Sialyltransferase 2
   CMP-N-acetylneuraminate + Sialyl galactosylgloboside (homo sapiens) -> H+ + Sialyl (1,3) sialyl (2,6) galactosylgloboside (homo sapiens) + CMP C9H12N3O8P  (Golgi apparatus)
   Genes: ST6GALNAC2

14. Alpha-N-Acetylgalactosaminide Alpha-2, 6-Sialyltransferase 2
   CMP-N-acetylneuraminate + Sialyl galactosylgloboside (homo sapiens) -> H+ + Sialyl (2,3) sialyl (2,6) galactosylgloboside (homo sapiens) + CMP C9H12N3O8P  (Golgi apparatus)
   Genes: ST6GALNAC2

15. Beta-Galactoside Alpha-2, 3-Sialyltransferase
   CMP-N-acetylneuraminate + Sialyl galactosylgloboside (homo sapiens) -> H+ + Disialyl galactosylgloboside (homo sapiens) + CMP C9H12N3O8P  (Golgi apparatus)
   Genes: ST8SIA1

16. UDP-GlcNac:Betagal Beta-1, 3-N-Acetylglucosaminyltransferase 3, Golgi Apparatus
   N-Acetyl-D-galactosamine + Globoside (homo sapiens) -> Beta GalNAc globoside (homo sapiens) + H2O  (Golgi apparatus)
   Genes: B3GNT3

17. Globoside Alpha-1, 3-N-Acetylgalactosaminyltransferase 1
   UDP-N-acetyl-D-galactosamine + Globoside (homo sapiens) -> H+ + UDP C9H11N2O12P2 + Alpha GalNAc globoside (homo sapiens)  (Golgi apparatus)
   Genes: GBGT1

18. UDP-GlcNac:Betagal Beta-1, 3-N-Acetylglucosaminyltransferase 3, Golgi Apparatus
   UDPgalactose + Trihexosyl ceramide (homo sapiens) -> H+ + UDP C9H11N2O12P2 + Gal-Gal-Gal-Glc-Cer (homo sapiens)  (Golgi apparatus)
   Genes: B3GNT3

19. UDP-GlcNac:Betagal Beta-1, 3-N-Acetylglucosaminyltransferase 3, Golgi Apparatus
   UDPgalactose + Gal-Gal-Gal-Glc-Cer (homo sapiens) -> H+ + UDP C9H11N2O12P2 + Gal-Gal-Gal-Gal-Glc-Cer (homo sapiens)  (Golgi apparatus)
   Genes: B3GNT3

20. UDP-GlcNac:Betagal Beta-1, 3-N-Acetylglucosaminyltransferase 3, Golgi Apparatus
   UDPgalactose + Gal-Gal-Gal-Gal-Glc-Cer (homo sapiens) -> H+ + UDP C9H11N2O12P2 + Gal-Gal-Gal-Gal-Gal-Glc-Cer (homo sapiens)  (Golgi apparatus)
   Genes: B3GNT3

21. Beta-1, 4 N-Acetylgalactosaminyltransferase
   Galactosyl glucosyl ceramide + UDP-N-acetyl-D-galactosamine -> H+ + UDP C9H11N2O12P2 + GA2 (homo sapiens)  (Golgi apparatus)
   Genes: B4GALNT1

22. Beta-1, 3-Galactosyltransferase 4
   UDPgalactose + GA2 (homo sapiens) -> H+ + UDP C9H11N2O12P2 + GA1 (homo sapiens)  (Golgi apparatus)
   Genes: B3GALT4

23. CMP-N-Acetylneuraminate-Beta-Galactosamide-Alpha-2, 3-Sialyltransferase, Golgi Apparatus
   GA1 (homo sapiens) + CMP-N-acetylneuraminate -> H+ + CMP C9H12N3O8P + GM1b (homo sapiens)  (Golgi apparatus)
   Genes: ST3GAL2

24. Alpha-N-Acetylgalactosaminide Alpha-2, 6-Sialyltransferase 3
   CMP-N-acetylneuraminate + GM1b (homo sapiens) -> H+ + CMP C9H12N3O8P + GD1a (homo sapiens)  (Golgi apparatus)
   Genes: ST6GALNAC3 or ST6GALNAC6 or ST6GALNAC5

25. Alpha-N-Acetylgalactosaminide Alpha-2, 6-Sialyltransferase 2
   CMP-N-acetylneuraminate + GD1a (homo sapiens) -> H+ + CMP C9H12N3O8P + GT1aalpha (homo sapiens)  (Golgi apparatus)
   Genes: ST6GALNAC2

26. Alpha-N-Acetylgalactosaminide Alpha-2, 6-Sialyltransferase 2
   CMP-N-acetylneuraminate + GT1aalpha (homo sapiens) -> H+ + CMP C9H12N3O8P + GQ1balpha (homo sapiens)  (Golgi apparatus)
   Genes: ST6GALNAC2

27. Beta-Galactoside Alpha-2, 3-Sialyltransferase
   CMP-N-acetylneuraminate + GD1a (homo sapiens) -> H+ + CMP C9H12N3O8P + GT1a (homo sapiens)  (Golgi apparatus)
   Genes: ST8SIA5

28. Beta-Galactoside Alpha-2, 3-Sialyltransferase
   CMP-N-acetylneuraminate + GM1b (homo sapiens) -> H+ + CMP C9H12N3O8P + GD1c (homo sapiens)  (Golgi apparatus)
   Genes: ST8SIA5

29. Alpha-N-Acetylgalactosaminide Alpha-2, 6-Sialyltransferase 2
   GA2 (homo sapiens) + CMP-N-acetylneuraminate -> H+ + GM2alpha (homo sapiens) + CMP C9H12N3O8P  (Golgi apparatus)
   Genes: ST6GALNAC2

30. UDP-GlcNac:Betagal Beta-1, 3-N-Acetylglucosaminyltransferase 3, Golgi Apparatus
   UDPgalactose + GM2alpha (homo sapiens) -> H+ + UDP C9H11N2O12P2 + GM1alpha (homo sapiens)  (Golgi apparatus)
   Genes: B3GNT3

31. Alpha-N-Acetylgalactosaminide Alpha-2, 6-Sialyltransferase 2
   GM1alpha (homo sapiens) + CMP-N-acetylneuraminate -> H+ + CMP C9H12N3O8P + GD1beta (homo sapiens)  (Golgi apparatus)
   Genes: ST6GALNAC2

32. Lactosylceramide Alpha-2, 3-Sialyltransferase, Golgi Apparatus
   Galactosyl glucosyl ceramide + CMP-N-acetylneuraminate -> H+ + CMP C9H12N3O8P + Ganglioside GM3 (homo sapiens)  (Golgi apparatus)
   Genes: ST3GAL5

33. Beta-1, 4 N-Acetylgalactosaminyltransferase
   UDP-N-acetyl-D-galactosamine + Ganglioside GM3 (homo sapiens) -> H+ + UDP C9H11N2O12P2 + Ganglioside GM2 (homo sapiens)  (Golgi apparatus)
   Genes: B4GALNT1

34. Beta-1, 3-Galactosyltransferase 4
   UDPgalactose + Ganglioside GM2 (homo sapiens) -> H+ + UDP C9H11N2O12P2 + Ganglioside GM1 (homo sapiens)  (Golgi apparatus)
   Genes: B3GALT4

35. CMP-N-Acetylneuraminate-Beta-Galactosamide-Alpha-2, 3-Sialyltransferase, Golgi Apparatus
   Ganglioside GM1 (homo sapiens) + CMP-N-acetylneuraminate -> H+ + CMP C9H12N3O8P + GD1a (homo sapiens)  (Golgi apparatus)
   Genes: ST3GAL2

36. Beta-Galactoside Alpha-2, 3-Sialyltransferase
   CMP-N-acetylneuraminate + Ganglioside GM3 (homo sapiens) -> H+ + CMP C9H12N3O8P + GD3 (homo sapiens)  (Golgi apparatus)
   Genes: ST8SIA1

37. Beta-1, 4 N-Acetylgalactosaminyltransferase
   UDP-N-acetyl-D-galactosamine + GD3 (homo sapiens) -> H+ + UDP C9H11N2O12P2 + GD2 (homo sapiens)  (Golgi apparatus)
   Genes: B4GALNT1

38. Beta-1, 3-Galactosyltransferase 4
   UDPgalactose + GD2 (homo sapiens) -> H+ + UDP C9H11N2O12P2 + GD1b (homo sapiens)  (Golgi apparatus)
   Genes: B3GALT4

39. CMP-N-Acetylneuraminate-Beta-Galactosamide-Alpha-2, 3-Sialyltransferase, Golgi Apparatus
   GD1b (homo sapiens) + CMP-N-acetylneuraminate -> H+ + CMP C9H12N3O8P + GT1b (homo sapiens)  (Golgi apparatus)
   Genes: ST3GAL2

40. Sialytransferase 7 ( (Alpha-N-Acetylneuraminyl 2, 3-Betagalactosyl-1, 3)-N-Acetyl Galactosaminide Alpha-2, 6-Sialytransferase) F
   CMP-N-acetylneuraminate + GT1b (homo sapiens) -> H+ + CMP C9H12N3O8P + GQ1balpha (homo sapiens)  (Golgi apparatus)
   Genes: ST6GALNAC6

41. Beta-Galactoside Alpha-2, 3-Sialyltransferase
   CMP-N-acetylneuraminate + GT1b (homo sapiens) -> H+ + CMP C9H12N3O8P + GQ1b (homo sapiens)  (Golgi apparatus)
   Genes: ST8SIA5

42. Ganglioside O-Acetylation
   Acetyl-CoA + GD3 (homo sapiens) -> Coenzyme A + 9-O-Acetylated GD3 (homo sapiens)  (Golgi apparatus)
   Genes: SLC33A1

43. Beta-Galactoside Alpha-2, 3-Sialyltransferase
   CMP-N-acetylneuraminate + GD3 (homo sapiens) -> H+ + CMP C9H12N3O8P + GT3 (homo sapiens)  (Golgi apparatus)
   Genes: ST8SIA5

44. Beta-1, 4 N-Acetylgalactosaminyltransferase
   UDP-N-acetyl-D-galactosamine + GT3 (homo sapiens) -> H+ + UDP C9H11N2O12P2 + GT2 (homo sapiens)  (Golgi apparatus)
   Genes: B4GALNT1

45. Beta-1, 3-Galactosyltransferase 4
   UDPgalactose + GT2 (homo sapiens) -> H+ + UDP C9H11N2O12P2 + GT1c (homo sapiens)  (Golgi apparatus)
   Genes: B3GALT4

46. Alpha-N-Acetylgalactosaminide Alpha-2, 6-Sialyltransferase 2
   GT1c (homo sapiens) + CMP-N-acetylneuraminate -> H+ + CMP C9H12N3O8P + GQ1c (homo sapiens)  (Golgi apparatus)
   Genes: ST6GALNAC2

47. Alpha-N-Acetylgalactosaminide Alpha-2, 6-Sialyltransferase 2
   CMP-N-acetylneuraminate + GQ1c (homo sapiens) -> H+ + CMP C9H12N3O8P + GP1c (homo sapiens)  (Golgi apparatus)
   Genes: ST6GALNAC2

48. Beta-Galactoside Alpha-2, 3-Sialyltransferase
   CMP-N-acetylneuraminate + GQ1c (homo sapiens) -> H+ + CMP C9H12N3O8P + GP1c alpha (homo sapiens)  (Golgi apparatus)
   Genes: ST8SIA5

49. Ganglioside O-Acetylation
   Acetyl-CoA + GT3 (homo sapiens) -> Coenzyme A + 9-O-Acetylated GT3 (homo sapiens)  (Golgi apparatus)
   Genes: SLC33A1

50. Galactosylceramide Sulfotransferase
   3'-Phosphoadenylyl sulfate + Galactocerebroside (homo sapiens) -> H+ + Adenosine 3',5'-bisphosphate + Sulfatide galactocerebroside (homo sapiens)  (Golgi apparatus)
   Genes: GAL3ST1

51. Galactosylceramide Sulfotransferase, EC 2.8.2.11
   Digalactosylceramide + 3'-Phosphoadenylyl sulfate -> H+ + Digalactosylceramidesulfate + Adenosine 3',5'-bisphosphate  (Golgi apparatus)
   Genes: GAL3ST1

52. Ganglioside O-Acetylation
   Acetyl-CoA + GD3 (homo sapiens) -> Coenzyme A + 9-O-Acetylated GD3 (homo sapiens)  (cytosol)
   Genes: SLC33A1

53. Galactosidase, Alpha
   H2O + Digalactosylceramide -> Galactocerebroside (homo sapiens) + D-Galactose  (lysosome)
   Genes: GLA

54. N-Acetylgalactosaminidase, Beta-
   H+ + Beta GalNAc globoside (homo sapiens) + UDP C9H11N2O12P2 -> Globoside (homo sapiens) + UDP-N-acetyl-D-galactosamine  (lysosome)

55. N-Acetylgalactosaminidase, Alpha-
   H+ + Alpha GalNAc globoside (homo sapiens) + UDP C9H11N2O12P2 -> Globoside (homo sapiens) + UDP-N-acetyl-D-galactosamine  (lysosome)
   Genes: NAGA

56. Sphingoid Base-Phosphate Phosphatase (Sphinganine 1-Phosphatase), Endoplasmic Reticulum, EC 3.1.3, 3.1.3.-, 3.1.3.4
   H2O + Sphinganine 1 phosphate C18H39NO5P -> Phosphate + Sphinganine C18H40NO2  (endoplasmic reticulum)
   Genes: SGPP1

57. Sphingoid Base-Phosphate Phosphatase (Sphinganine 1-Phosphatase), Endoplasmic Reticulum, EC 3.1.3.4
   H2O + Sphingosine 1-phosphate -> Phosphate + Sphingosine cytosol  (endoplasmic reticulum)
   Genes: SGPP1

58. Serine C-Palmitoyltransferase, EC 2.3.1.50
   H+ + L-Serine + Palmitoyl-CoA (n-C16:0CoA) -> CO2 + 3 Dehydrosphinganine C18H38NO2 + Coenzyme A  (cytosol)
   Genes: SPTLC1 and SPTLC2 and SPTLC3

59. 3-Dehydrosphinganine Reductase, EC 1.1.1.102
   H+ + Nicotinamide adenine dinucleotide phosphate - reduced + 3 Dehydrosphinganine C18H38NO2 -> Nicotinamide adenine dinucleotide phosphate + Sphinganine C18H40NO2  (cytosol)
   Genes: KDSR

60. Dihydrosphingosine N-Acyltransferase
   Sphinganine C18H40NO2 + Rtotalcoa c -> H+ + Coenzyme A + Dihydroceramide (homo sapiens)  (cytosol)

61. Dihydroceramide Desaturase
   Nicotinamide adenine dinucleotide phosphate + Dihydroceramide (homo sapiens) -> H+ + Nicotinamide adenine dinucleotide phosphate - reduced + Ceramide (homo sapiens)  (cytosol)
   Genes: DEGS1 or DEGS1 or DEGS2

62. Ceramide Kinase
   ATP C10H12N5O13P3 + Ceramide (homo sapiens) -> H+ + ADP C10H12N5O10P2 + Ceramide 1-phosphate  (cytosol)
   Genes: CERK or CERK

63. Sphingomyelin Synthase (Homo Sapiens)
   Phosphatidylcholine (homo sapiens) + Ceramide (homo sapiens) -> Diacylglycerol (homo sapiens) + Sphingomyelin (homo sapiens)  (cytosol)
   Genes: SGMS1

64. Sphingomyelin Deacylase
   H2O + Sphingomyelin (homo sapiens) -> Rtotal c + Sphingosylphosphorylcholine (homo sapiens)  (cytosol)

65. Sphingomyelinase
   H2O + Sphingosylphosphorylcholine (homo sapiens) -> H+ + Choline phosphate C5H13NO4P + Sphingosine cytosol  (cytosol)
   Genes: SMPD2

66. S-Adenosyl-L-Methionine:Phosphodimethylethanolamine N-Methyltransferase, EC 2.1.1.103
   S-Adenosyl-L-methionine + Phosphodimethylethanolamine <-> S-Adenosyl-L-homocysteine + Choline phosphate C5H13NO4P  (cytosol)

67. S-Adenosyl-L-Methionine:Methylethanolamine Phosphate N-Methyltransferase, EC 2.1.1.103
   S-Adenosyl-L-methionine + N-methylethanolaminium phosphate(1-) <-> 2 H+ + S-Adenosyl-L-homocysteine + Phosphodimethylethanolamine  (cytosol)

68. Sphingosine Kinase 2, EC 2.7.1.91
   ATP C10H12N5O13P3 + Sphingosine cytosol -> H+ + ADP C10H12N5O10P2 + Sphingosine 1-phosphate  (cytosol)
   Genes: SPHK2 or SPHK1

69. Sphinganine-1-Phosphate Palmitaldehyde-Lyase Sphingolipid Metabolism
   Sphingosine 1-phosphate -> Ethanolamine phosphate C2H7NO4P + Hexadecenal  (cytosol)
   Genes: SGPL1

70. Hexadecanal:NADP+ Delta2-Oxidoreductase
   H+ + Nicotinamide adenine dinucleotide phosphate - reduced + Hexadecenal -> Nicotinamide adenine dinucleotide phosphate + Hexadecanal C16H32O  (cytosol)

71. Sphingomyelin Phosphodiesterase
   H2O + Sphingomyelin (homo sapiens) -> H+ + Ceramide (homo sapiens) + Choline phosphate C5H13NO4P  (cytosol)
   Genes: SMPD3 or SMPD2 or SMPD4 or SMPD1 or ENPP7

72. Ceramide Diffusion
   Ceramide (homo sapiens) [extracellular space] <-> Ceramide (homo sapiens) [cytosol]

73. Ceramide Glucosyltransferase
   Ceramide (homo sapiens) + UDPglucose -> H+ + UDP C9H11N2O12P2 + Glucocerebroside (homo sapiens)  (cytosol)
   Genes: UGCG

74. Glucosylceramidase
   H2O + Glucocerebroside (homo sapiens) -> D-Glucose + Ceramide (homo sapiens)  (cytosol)
   Genes: GBA1 or GBA1 or GBA1 or GBA1 or GBA1

75. Dihydroceramide Desaturase
   Dihydroceramide (homo sapiens) + Flavin adenine dinucleotide oxidized -> Ceramide (homo sapiens) + Flavin adenine dinucleotide reduced  (cytosol)
   Genes: DEGS1 or DEGS1 or DEGS2

76. RE2675C
   O2 + H+ + Nicotinamide adenine dinucleotide - reduced + Dihydroceramide (homo sapiens) -> 2 H2O + Nicotinamide adenine dinucleotide + Ceramide (homo sapiens)  (cytosol)

77. Sphingolipid C-4 Hydroxylase (Des2)
   O2 + H+ + Nicotinamide adenine dinucleotide phosphate - reduced + Dihydroceramide (homo sapiens) -> H2O + Nicotinamide adenine dinucleotide phosphate + Phytoceramide  (cytosol)
   Genes: DEGS2

78. Sphingolipid Long Chain Base Kinase (Sphinganine), EC 2.7.1.91
   ATP C10H12N5O13P3 + Sphinganine C18H40NO2 -> H+ + ADP C10H12N5O10P2 + Sphinganine 1 phosphate C18H39NO5P  (cytosol)
   Genes: SPHK2 or SPHK1

79. 3-Sn-Phosphatidate Phosphohydrolase Sphingolipid Metabolism
   H2O + Sphinganine 1 phosphate C18H39NO5P -> Phosphate + Sphinganine C18H40NO2  (cytosol)
   Genes: PLPP1 or SGPP1 or PLPP2 or PLPP3 or SGPP2

80. Sphingosine-1-Phosphate Lyase
   H2O + Sphingosine 1-phosphate -> H+ + Ethanolamine phosphate C2H7NO4P + Hexadecanoate (n-C16:0)  (endoplasmic reticulum)
   Genes: SGPL1

81. Sphingomyelin Phosphodiesterase 3, Neutral Membrane (Neutral Sphingomyelinase Ii)
   H2O + Sphingomyelin (homo sapiens) -> H+ + Ceramide (homo sapiens) + Choline phosphate C5H13NO4P  (lysosome)
   Genes: SMPD3 or SMPD3 or SMPD1

82. Ceramide Glucosyltransferase
   Ceramide (homo sapiens) + UDPglucose -> H+ + Glucocerebroside (homo sapiens) + UDP C9H11N2O12P2  (endoplasmic reticulum)
   Genes: UGCG

83. HMR 0765
   Glucocerebroside (homo sapiens) + UDPgalactose -> H+ + UDP C9H11N2O12P2 + Galactosyl glucosyl ceramide  (endoplasmic reticulum)
   Genes: GLT8D1 or B4GALT7 or PIGV or PIGB or POMGNT1 or B4GALT1 or UGGT2 or GALNTL5 or GALNT7 or B4GALT2 or A4GNT or B4GALT6 or PIGZ or GLT8D2 or B4GALT4 or GCNT7 or STT3A or UGGT1 or B4GALNT3 or PIGM or OGT or GBGT1 or B3GNT7 or B4GALT5 or B4GALT3 or B3GALT2 or B3GALNT2 or POGLUT1 or STT3B or B4GALNT2 or MGAT5B or B3GNT2 or B3GALT1 or FUT9 or POFUT3 or QTGAL or B3GNT4 or B3GNT5 or B3GNT8 or B3GNT3 or FUT7 or B4GALNT4 or B3GALT5 or B3GLCT or ALG1L1P or FUT4 or POFUT4 or B3GNT6 or GLT6D1 or MGAT4D or GCNT2P1 or B3GNT9 or ALG1L2

84. Alkaline Ceramidase 1 (Acer1) Or Alkaline Ceramidase 3 (Acer3)
   H2O + Ceramide (homo sapiens) -> Sphingosine cytosol + Rtotal c  (endoplasmic reticulum)
   Genes: ACER1 or ACER3

85. Alkaline Ceramidase 2 (Acer2) Or Alkaline Ceramidase 3 (Acer3)
   H2O + Dihydroceramide (homo sapiens) -> Rtotal c + Sphinganine C18H40NO2  (Golgi apparatus)
   Genes: ACER2 or ACER3

86. Alkaline Ceramidase 3 (Acer3) Or Alkaline Ceramidase 2 (Acer2)
   H2O + Phytoceramide -> Rtotal c + Phytosphingosine  (Golgi apparatus)
   Genes: ACER3 or ACER2

87. Alkaline Ceramidase 3 (Acer3)
   H2O + Phytoceramide -> Rtotal c + Phytosphingosine  (endoplasmic reticulum)
   Genes: ACER3

88. Beta-Galactosidase, Lysosomal
   H2O + Ganglioside GM1 (homo sapiens) -> D-Galactose + Ganglioside GM2 (homo sapiens)  (lysosome)
   Genes: (CTSA) and (GLB1) and (GALNS) and (NEU1) and (PSAP) or (CTSA) and (GLB1) and (GALNS) and (NEU1) and (GM2A) or (CTSA) and (GLB1) and (PSAP) or (CTSA) and (GLB1) and (GM2A)

89. Hexosaminidase A, Lysosomal
   H2O + Ganglioside GM2 (homo sapiens) -> N-Acetyl-D-galactosamine + Ganglioside GM3 (homo sapiens)  (lysosome)
   Genes: HEXA and HEXB and GM2A

90. Sialidase, Lysosomal (Neu1)
   H2O + Ganglioside GM3 (homo sapiens) -> N-Acetylneuraminate + Galactosyl glucosyl ceramide  (lysosome)
   Genes: GLB1 and NEU1 and CTSA and GALNS

91. Beta-Galactosidase
   H2O + Galactosyl glucosyl ceramide -> D-Galactose + Glucocerebroside (homo sapiens)  (lysosome)
   Genes: (CTSA and GLB1 and GALNS and NEU1) or (CTSA and GLB1)

92. Glucosylceramidase
   H2O + Glucocerebroside (homo sapiens) -> Ceramide (homo sapiens) + D-Glucose  (lysosome)
   Genes: GBA1 or GBA1 or GBA1 or GBA1 or GBA1

93. Beta-Galactosidase, Lysosomal
   H2O + GA1 (homo sapiens) -> D-Galactose + GA2 (homo sapiens)  (lysosome)
   Genes: (CTSA) and (GLB1) and (GALNS) and (NEU1) and (PSAP) or (CTSA) and (GLB1) and (GALNS) and (NEU1) and (GM2A) or (CTSA) and (GLB1) and (PSAP) or (CTSA) and (GLB1) and (GM2A)

94. Hexosaminidase A;Lysosomal Or Hexosaminidase B;Lysosomal
   H2O + GA2 (homo sapiens) -> N-Acetyl-D-galactosamine + Galactosyl glucosyl ceramide  (lysosome)
   Genes: (HEXA and HEXB and GM2A) or (HEXB and GM2A)

95. Beta-Galactosidase, Lysosomal
   H2O + GD1b (homo sapiens) -> D-Galactose + GD2 (homo sapiens)  (lysosome)
   Genes: GLB1

96. Hexosaminidase A, Lysosomal
   H2O + GD2 (homo sapiens) -> N-Acetyl-D-galactosamine + GD3 (homo sapiens)  (lysosome)
   Genes: HEXA and HEXB

97. Alpha-Galactosidase, Lysosomal
   H2O + Trihexosyl ceramide (homo sapiens) -> D-Galactose + Galactosyl glucosyl ceramide  (lysosome)
   Genes: GLA and PSAP

98. Sialidase, Cytosol (Neu2)
   H2O + GD1a (homo sapiens) -> N-Acetylneuraminate + Ganglioside GM1 (homo sapiens)  (cytosol)
   Genes: NEU2

99. Sialidase, Cytosol (Neu2)
   H2O + Ganglioside GM1 (homo sapiens) -> N-Acetylneuraminate + GA1 (homo sapiens)  (cytosol)
   Genes: NEU2

100. Sialidase, Cytosol (Neu2)
   H2O + GT1b (homo sapiens) -> N-Acetylneuraminate + GD1b (homo sapiens)  (cytosol)
   Genes: NEU2

101. Sialidase, Cytosol (Neu2)
   H2O + GD1b (homo sapiens) -> N-Acetylneuraminate + Ganglioside GM1 (homo sapiens)  (cytosol)
   Genes: NEU2

102. Sialidase, Cytosol (Neu2)
   H2O + Ganglioside GM2 (homo sapiens) -> N-Acetylneuraminate + GA2 (homo sapiens)  (cytosol)
   Genes: NEU2

103. Sialidase, Plasma Membrane (Neu3)
   H2O + GD1c (homo sapiens) -> N-Acetylneuraminate + GM1b (homo sapiens)  (extracellular space)

104. Sialidase, Plasma Membrane (Neu3)
   H2O + GM1b (homo sapiens) -> N-Acetylneuraminate + GA1 (homo sapiens)  (extracellular space)
   Genes: NEU3

105. Sialidase, Plasma Membrane (Neu3)
   H2O + GD1a (homo sapiens) -> N-Acetylneuraminate + Ganglioside GM1 (homo sapiens)  (extracellular space)
   Genes: NEU3

106. Sialidase, Plasma Membrane (Neu3)
   H2O + GQ1b (homo sapiens) -> N-Acetylneuraminate + GT1b (homo sapiens)  (extracellular space)
   Genes: NEU3

107. Sialidase, Plasma Membrane (Neu3)
   H2O + GT1b (homo sapiens) -> N-Acetylneuraminate + GD1b (homo sapiens)  (extracellular space)
   Genes: NEU3

108. Sialidase, Plasma Membrane (Neu3)
   H2O + GD1b (homo sapiens) -> N-Acetylneuraminate + Ganglioside GM1 (homo sapiens)  (extracellular space)
   Genes: NEU3

109. Sialidase, Plasma Membrane (Neu3)
   H2O + GD2 (homo sapiens) -> N-Acetylneuraminate + Ganglioside GM2 (homo sapiens)  (extracellular space)
   Genes: NEU3

110. Hexosaminidase A, Plasma Membrane
   H2O + Ganglioside GM2 (homo sapiens) -> N-Acetyl-D-galactosamine + Ganglioside GM3 (homo sapiens)  (extracellular space)
   Genes: HEXA and HEXB and GM2A

111. Sialidase, Plasma Membrane (Neu3)
   H2O + Ganglioside GM3 (homo sapiens) -> N-Acetylneuraminate + Galactosyl glucosyl ceramide  (extracellular space)
   Genes: NEU3

112. Beta-Galactosidase, Plasma Membrane
   H2O + Galactosyl glucosyl ceramide -> D-Galactose + Glucocerebroside (homo sapiens)  (extracellular space)
   Genes: GLB1

113. Beta-Glucosidase, Plasma Membrane (Gba2)
   H2O + Glucocerebroside (homo sapiens) -> D-Glucose + Ceramide (homo sapiens)  (extracellular space)
   Genes: GBA2

114. Sphingomyelin Synthase 2
   Phosphatidylcholine (homo sapiens) + Ceramide (homo sapiens) -> Diacylglycerol (homo sapiens) + Sphingomyelin (homo sapiens)  (extracellular space)
   Genes: SGMS2

115. Alpha-N-Acetylneuraminate Alpha-2, 8-Sialyltransferase
   Ganglioside GM3 (homo sapiens) + CMP-N-acetylneuraminate -> H+ + CMP C9H12N3O8P + GD3 (homo sapiens)  (extracellular space)
   Genes: ST8SIA4

116. Sialidase, Plasma Membrane (Neu3)
   H2O + GD3 (homo sapiens) -> N-Acetylneuraminate + Ganglioside GM3 (homo sapiens)  (extracellular space)
   Genes: NEU3

117. Sialidase, Nucleus (Neu3 Or Neu1)
   H2O + GD1a (homo sapiens) -> N-Acetylneuraminate + Ganglioside GM1 (homo sapiens)  (nucleus)
   Genes: NEU3 or NEU1

118. Sphingosine Kinase 1
   ATP C10H12N5O13P3 + Phytosphingosine -> H+ + ADP C10H12N5O10P2 + Phytosphingosine-1-Phosphate  (cytosol)
   Genes: SPHK1

119. Sphingosine-1-Phosphate Lyase 1 (Phytosphingosine-1-Phosphate, Cytosol)
   Phytosphingosine-1-Phosphate -> Ethanolamine phosphate C2H7NO4P + 2-Hydroxyhexadecanal  (cytosol)

120. Sphingosine Kinase 2
   ATP C10H12N5O13P3 + Sphingosine cytosol -> H+ + ADP C10H12N5O10P2 + Sphingosine 1-phosphate  (nucleus)
   Genes: SPHK2

121. Sphingosine Kinase 2
   ATP C10H12N5O13P3 + Sphinganine C18H40NO2 -> H+ + ADP C10H12N5O10P2 + Sphinganine 1 phosphate C18H39NO5P  (nucleus)
   Genes: SPHK2

122. Sphingomyelin Phosphodiesterase 3, Neutral Membrane (Neutral Sphingomyelinase Ii)
   H2O + Sphingomyelin (homo sapiens) -> H+ + Ceramide (homo sapiens) + Choline phosphate C5H13NO4P  (Golgi apparatus)
   Genes: SMPD3 or SMPD3 or ENPP7 or SMPD4

123. Sphingomyelin Synthase 1 Or Sphingomyelin Synthase 2
   Ceramide (homo sapiens) + Phosphatidylcholine (homo sapiens) -> Sphingomyelin (homo sapiens) + Diacylglycerol (homo sapiens)  (Golgi apparatus)
   Genes: SGMS2 or SGMS1

124. Sphingomyelin Synthase
   Ceramide (homo sapiens) + Phosphatidylcholine (homo sapiens) -> Diacylglycerol (homo sapiens) + Sphingomyelin (homo sapiens)  (nucleus)

125. Neutral Sphingomyelinase
   H2O + Sphingomyelin (homo sapiens) -> H+ + Ceramide (homo sapiens) + Choline phosphate C5H13NO4P  (nucleus)
   Genes: SMPD3

Genes: KDSR, A4GALT, ARSA, ASAH1, B3GALNT1, B3GALT4, B3GALT5, B3GNT3, CERK, DEGS1, DEGS2, FUT1, GAL3ST1, GALC, B4GALNT1, SLC33A1, GBA1, GBGT1, GLA, CTSA, GLB1, GALNS, NEU1, NAGA, SGPP1, SPTLC1, SPTLC2, SPTLC3, SGPL1, ST3GAL2, ST3GAL5, SPHK2, SPHK1, SMPD3, ENPP7, SMPD4, SMPD1, SMPD2, SGMS1, ST6GALNAC2, ST6GALNAC3, ST6GALNAC6, ST6GALNAC5, ST8SIA1, ST8SIA5, UGCG, PLPP1, PLPP2, PLPP3, SGPP2, ACER1, ACER3, ACER2, PSAP, GM2A, GBA2, HEXA, HEXB, NEU2, NEU3, SGMS2, ST8SIA4, GLT8D1, B4GALT7, PIGV, PIGB, POMGNT1, B4GALT1, UGGT2, GALNTL5, GALNT7, B4GALT2, A4GNT, B4GALT6, PIGZ, GLT8D2, B4GALT4, GCNT7, STT3A, UGGT1, B4GALNT3, PIGM, OGT, B3GNT7, B4GALT5, B4GALT3, B3GALT2, B3GALNT2, POGLUT1, STT3B, B4GALNT2, MGAT5B, B3GNT2, B3GALT1, FUT9, POFUT3, QTGAL, B3GNT4, B3GNT5, B3GNT8, FUT7, B4GALNT4, B3GLCT, ALG1L1P, FUT4, POFUT4, B3GNT6, GLT6D1, MGAT4D, GCNT2P1, B3GNT9, ALG1L2